Transport, extracellular in Mus musculus (part 30 of 39)
Subsystem of Post-synaptic neuron GSMM (SchroederLabWSU/ecMMU1868-TPS), a genome-scale metabolic model of Mus musculus. It holds 6163 reactions and 291 genes.

4530. HMR 0244
   9Z-Heptadecenoic Acid [extracellular] + 1.61175 prot_E9Q9W4 [cytoplasm] => 9Z-Heptadecenoic Acid [cytoplasm]
   Genes: Slc27a6

4531. HMR 0247
   9Z-Heptadecenoic Acid [cytoplasm] + Adenosine Triphosphate [cytoplasm] + Water [cytoplasm] + 75.0841 prot_Q8BPY1 [cytoplasm] => 9Z-Heptadecenoic Acid [extracellular] + Adenosine Diphosphate [cytoplasm] + Proton [cytoplasm] + Orthophosphate [cytoplasm]
   Genes: Abca1

4532. HMR 0244
   9Z-Heptadecenoic Acid [extracellular] + 2.30718 prot_Q91VE0 [cytoplasm] => 9Z-Heptadecenoic Acid [cytoplasm]
   Genes: Slc27a4

4533. HMR 0244
   9Z-Heptadecenoic Acid [extracellular] + 19.6863 prot_P51162 [cytoplasm] => 9Z-Heptadecenoic Acid [cytoplasm]
   Genes: Fabp6

4534. HMR 0244
   9Z-Heptadecenoic Acid [extracellular] + 0.641656 prot_Q542H7 [cytoplasm] => 9Z-Heptadecenoic Acid [cytoplasm]
   Genes: Fabp4

4535. HMR 0244
   9Z-Heptadecenoic Acid [extracellular] + 1.18587 prot_Q9DAK4 [cytoplasm] => 9Z-Heptadecenoic Acid [cytoplasm]
   Genes: Fabp12

4536. HMR 0244
   9Z-Heptadecenoic Acid [extracellular] + 0.0665818 prot_A0A0A6YXB9 [cytoplasm] => 9Z-Heptadecenoic Acid [cytoplasm]
   Genes: Fabp9

4537. HMR 0244
   9Z-Heptadecenoic Acid [extracellular] + 25.8567 prot_Q5EBJ0 [cytoplasm] => 9Z-Heptadecenoic Acid [cytoplasm]
   Genes: Fabp3

4538. HMR 0244
   9Z-Heptadecenoic Acid [extracellular] + 163.395 prot_Q3TN26 [cytoplasm] => 9Z-Heptadecenoic Acid [cytoplasm]
   Genes: Slc27a1

4539. HMR 0244
   9Z-Heptadecenoic Acid [extracellular] + 11.4465 prot_A0A0G2JFB7 [cytoplasm] => 9Z-Heptadecenoic Acid [cytoplasm]
   Genes: Cd36

4540. HMR 0244
   9Z-Heptadecenoic Acid [extracellular] + 8.72871 prot_O88561 [cytoplasm] => 9Z-Heptadecenoic Acid [cytoplasm]
   Genes: Slc27a3

4541. HMR 0244
   9Z-Heptadecenoic Acid [extracellular] + 0.01342 prot_P55050 [cytoplasm] => 9Z-Heptadecenoic Acid [cytoplasm]
   Genes: Fabp2

4542. HMR 0244
   9Z-Heptadecenoic Acid [extracellular] + 0.799536 prot_P12710 [cytoplasm] => 9Z-Heptadecenoic Acid [cytoplasm]
   Genes: Fabp1

4543. HMR 0244
   9Z-Heptadecenoic Acid [extracellular] + 17.9014 prot_E9Q0H6 [cytoplasm] => 9Z-Heptadecenoic Acid [cytoplasm]
   Genes: Fabp7

4544. HMR 0244
   9Z-Heptadecenoic Acid [extracellular] + 15.4721 prot_Q3TLH6 [cytoplasm] => 9Z-Heptadecenoic Acid [cytoplasm]
   Genes: Fabp5

4545. HMR 0254
   13Z-Octadecenoic Acid [extracellular] + 1.61079 prot_E9Q9W4 [cytoplasm] => 13Z-Octadecenoic Acid [cytoplasm]
   Genes: Slc27a6

4546. HMR 0257
   13Z-Octadecenoic Acid [cytoplasm] + Adenosine Triphosphate [cytoplasm] + Water [cytoplasm] + 76.1692 prot_Q8BPY1 [cytoplasm] => 13Z-Octadecenoic Acid [extracellular] + Adenosine Diphosphate [cytoplasm] + Proton [cytoplasm] + Orthophosphate [cytoplasm]
   Genes: Abca1

4547. HMR 0254
   13Z-Octadecenoic Acid [extracellular] + 2.30713 prot_Q91VE0 [cytoplasm] => 13Z-Octadecenoic Acid [cytoplasm]
   Genes: Slc27a4

4548. HMR 0254
   13Z-Octadecenoic Acid [extracellular] + 19.2438 prot_P51162 [cytoplasm] => 13Z-Octadecenoic Acid [cytoplasm]
   Genes: Fabp6

4549. HMR 0254
   13Z-Octadecenoic Acid [extracellular] + 0.642284 prot_Q542H7 [cytoplasm] => 13Z-Octadecenoic Acid [cytoplasm]
   Genes: Fabp4

4550. HMR 0254
   13Z-Octadecenoic Acid [extracellular] + 1.23708 prot_Q9DAK4 [cytoplasm] => 13Z-Octadecenoic Acid [cytoplasm]
   Genes: Fabp12

4551. HMR 0254
   13Z-Octadecenoic Acid [extracellular] + 0.0665298 prot_A0A0A6YXB9 [cytoplasm] => 13Z-Octadecenoic Acid [cytoplasm]
   Genes: Fabp9

4552. HMR 0254
   13Z-Octadecenoic Acid [extracellular] + 25.2849 prot_Q5EBJ0 [cytoplasm] => 13Z-Octadecenoic Acid [cytoplasm]
   Genes: Fabp3

4553. HMR 0254
   13Z-Octadecenoic Acid [extracellular] + 163.256 prot_Q3TN26 [cytoplasm] => 13Z-Octadecenoic Acid [cytoplasm]
   Genes: Slc27a1

4554. HMR 0254
   13Z-Octadecenoic Acid [extracellular] + 11.9581 prot_A0A0G2JFB7 [cytoplasm] => 13Z-Octadecenoic Acid [cytoplasm]
   Genes: Cd36

4555. HMR 0254
   13Z-Octadecenoic Acid [extracellular] + 8.81258 prot_O88561 [cytoplasm] => 13Z-Octadecenoic Acid [cytoplasm]
   Genes: Slc27a3

4556. HMR 0254
   13Z-Octadecenoic Acid [extracellular] + 0.013421 prot_P55050 [cytoplasm] => 13Z-Octadecenoic Acid [cytoplasm]
   Genes: Fabp2

4557. HMR 0254
   13Z-Octadecenoic Acid [extracellular] + 0.809149 prot_P12710 [cytoplasm] => 13Z-Octadecenoic Acid [cytoplasm]
   Genes: Fabp1

4558. HMR 0254
   13Z-Octadecenoic Acid [extracellular] + 17.4647 prot_E9Q0H6 [cytoplasm] => 13Z-Octadecenoic Acid [cytoplasm]
   Genes: Fabp7

4559. HMR 0254
   13Z-Octadecenoic Acid [extracellular] + 15.1329 prot_Q3TLH6 [cytoplasm] => 13Z-Octadecenoic Acid [cytoplasm]
   Genes: Fabp5

4560. HMR 0261
   Adenosine Triphosphate [cytoplasm] + Water [cytoplasm] + 75.3647 prot_Q8BPY1 [cytoplasm] + Vaccenic Acid [cytoplasm] => Adenosine Diphosphate [cytoplasm] + Proton [cytoplasm] + Orthophosphate [cytoplasm] + Vaccenic Acid [extracellular]
   Genes: Abca1

4561. Fatty acid transport via diffusion
   Vaccenic Acid [extracellular] => Vaccenic Acid [cytoplasm]
   MetaNetX MNXR105180

4562. Fatty acid transport via diffusion (reversible)
   Vaccenic Acid [cytoplasm] => Vaccenic Acid [extracellular]
   MetaNetX MNXR105180

4563. HMR 0270
   7Z-Octadecenoic Acid [extracellular] + 1.60621 prot_E9Q9W4 [cytoplasm] => 7Z-Octadecenoic Acid [cytoplasm]
   Genes: Slc27a6

4564. HMR 0273
   7Z-Octadecenoic Acid [cytoplasm] + Adenosine Triphosphate [cytoplasm] + Water [cytoplasm] + 75.3647 prot_Q8BPY1 [cytoplasm] => 7Z-Octadecenoic Acid [extracellular] + Adenosine Diphosphate [cytoplasm] + Proton [cytoplasm] + Orthophosphate [cytoplasm]
   Genes: Abca1

4565. HMR 0270
   7Z-Octadecenoic Acid [extracellular] + 2.30189 prot_Q91VE0 [cytoplasm] => 7Z-Octadecenoic Acid [cytoplasm]
   Genes: Slc27a4

4566. HMR 0270
   7Z-Octadecenoic Acid [extracellular] + 19.3642 prot_P51162 [cytoplasm] => 7Z-Octadecenoic Acid [cytoplasm]
   Genes: Fabp6

4567. HMR 0270
   7Z-Octadecenoic Acid [extracellular] + 0.641282 prot_Q542H7 [cytoplasm] => 7Z-Octadecenoic Acid [cytoplasm]
   Genes: Fabp4

4568. HMR 0270
   7Z-Octadecenoic Acid [extracellular] + 1.23188 prot_Q9DAK4 [cytoplasm] => 7Z-Octadecenoic Acid [cytoplasm]
   Genes: Fabp12

4569. HMR 0270
   7Z-Octadecenoic Acid [extracellular] + 0.0664225 prot_A0A0A6YXB9 [cytoplasm] => 7Z-Octadecenoic Acid [cytoplasm]
   Genes: Fabp9

4570. HMR 0270
   7Z-Octadecenoic Acid [extracellular] + 25.4727 prot_Q5EBJ0 [cytoplasm] => 7Z-Octadecenoic Acid [cytoplasm]
   Genes: Fabp3

4571. HMR 0270
   7Z-Octadecenoic Acid [extracellular] + 162.843 prot_Q3TN26 [cytoplasm] => 7Z-Octadecenoic Acid [cytoplasm]
   Genes: Slc27a1

4572. HMR 0270
   7Z-Octadecenoic Acid [extracellular] + 11.8573 prot_A0A0G2JFB7 [cytoplasm] => 7Z-Octadecenoic Acid [cytoplasm]
   Genes: Cd36

4573. HMR 0270
   7Z-Octadecenoic Acid [extracellular] + 8.78089 prot_O88561 [cytoplasm] => 7Z-Octadecenoic Acid [cytoplasm]
   Genes: Slc27a3

4574. HMR 0270
   7Z-Octadecenoic Acid [extracellular] + 0.013391 prot_P55050 [cytoplasm] => 7Z-Octadecenoic Acid [cytoplasm]
   Genes: Fabp2

4575. HMR 0270
   7Z-Octadecenoic Acid [extracellular] + 0.809397 prot_P12710 [cytoplasm] => 7Z-Octadecenoic Acid [cytoplasm]
   Genes: Fabp1

4576. HMR 0270
   7Z-Octadecenoic Acid [extracellular] + 17.5934 prot_E9Q0H6 [cytoplasm] => 7Z-Octadecenoic Acid [cytoplasm]
   Genes: Fabp7

4577. HMR 0270
   7Z-Octadecenoic Acid [extracellular] + 15.225 prot_Q3TLH6 [cytoplasm] => 7Z-Octadecenoic Acid [cytoplasm]
   Genes: Fabp5

4578. HMR 0277
   Adenosine Triphosphate [cytoplasm] + Water [cytoplasm] + Linoelaidic Acid (All Trans C18:2) [cytoplasm] + 4.98752 prot_Q8BPY1 [cytoplasm] => Adenosine Diphosphate [cytoplasm] + Proton [cytoplasm] + Linoelaidic Acid (All Trans C18:2) [extracellular] + Orthophosphate [cytoplasm]
   Genes: Abca1

4579. Fatty acid transport via diffusion
   Linoelaidic Acid (All Trans C18:2) [extracellular] => Linoelaidic Acid (All Trans C18:2) [cytoplasm]
   MetaNetX MNXR101103

4580. Fatty acid transport via diffusion (reversible)
   Linoelaidic Acid (All Trans C18:2) [cytoplasm] => Linoelaidic Acid (All Trans C18:2) [extracellular]
   MetaNetX MNXR101103

4581. HMR 0278
   Nonadecanoic Acid [extracellular] + 1.59208 prot_E9Q9W4 [cytoplasm] => Nonadecanoic Acid [cytoplasm]
   Genes: Slc27a6

4582. HMR 0281
   Nonadecanoic Acid [cytoplasm] + Adenosine Triphosphate [cytoplasm] + Water [cytoplasm] + 103.433 prot_Q8BPY1 [cytoplasm] => Nonadecanoic Acid [extracellular] + Adenosine Diphosphate [cytoplasm] + Proton [cytoplasm] + Orthophosphate [cytoplasm]
   Genes: Abca1

4583. HMR 0278
   Nonadecanoic Acid [extracellular] + 2.43074 prot_Q91VE0 [cytoplasm] => Nonadecanoic Acid [cytoplasm]
   Genes: Slc27a4

4584. HMR 0278
   Nonadecanoic Acid [extracellular] + 20.8816 prot_P51162 [cytoplasm] => Nonadecanoic Acid [cytoplasm]
   Genes: Fabp6

4585. HMR 0278
   Nonadecanoic Acid [extracellular] + 0.760274 prot_Q542H7 [cytoplasm] => Nonadecanoic Acid [cytoplasm]
   Genes: Fabp4

4586. HMR 0278
   Nonadecanoic Acid [extracellular] + 9.57367 prot_Q9DAK4 [cytoplasm] => Nonadecanoic Acid [cytoplasm]
   Genes: Fabp12

4587. HMR 0278
   Nonadecanoic Acid [extracellular] + 0.0690975 prot_A0A0A6YXB9 [cytoplasm] => Nonadecanoic Acid [cytoplasm]
   Genes: Fabp9

4588. HMR 0278
   Nonadecanoic Acid [extracellular] + 27.1709 prot_Q5EBJ0 [cytoplasm] => Nonadecanoic Acid [cytoplasm]
   Genes: Fabp3

4589. HMR 0278
   Nonadecanoic Acid [extracellular] + 208.213 prot_Q3TN26 [cytoplasm] => Nonadecanoic Acid [cytoplasm]
   Genes: Slc27a1

4590. HMR 0278
   Nonadecanoic Acid [extracellular] + 28.1908 prot_A0A0G2JFB7 [cytoplasm] => Nonadecanoic Acid [cytoplasm]
   Genes: Cd36

4591. HMR 0278
   Nonadecanoic Acid [extracellular] + 9.32765 prot_O88561 [cytoplasm] => Nonadecanoic Acid [cytoplasm]
   Genes: Slc27a3

4592. HMR 0278
   Nonadecanoic Acid [extracellular] + 0.0140755 prot_P55050 [cytoplasm] => Nonadecanoic Acid [cytoplasm]
   Genes: Fabp2

4593. HMR 0278
   Nonadecanoic Acid [extracellular] + 5.55634 prot_P12710 [cytoplasm] => Nonadecanoic Acid [cytoplasm]
   Genes: Fabp1

4594. HMR 0278
   Nonadecanoic Acid [extracellular] + 18.5629 prot_E9Q0H6 [cytoplasm] => Nonadecanoic Acid [cytoplasm]
   Genes: Fabp7

4595. HMR 0278
   Nonadecanoic Acid [extracellular] + 16.3569 prot_Q3TLH6 [cytoplasm] => Nonadecanoic Acid [cytoplasm]
   Genes: Fabp5

4596. HMR 0288
   13Z-Eicosenoic Acid [extracellular] + 1.59683 prot_E9Q9W4 [cytoplasm] => 13Z-Eicosenoic Acid [cytoplasm]
   Genes: Slc27a6

4597. HMR 0291
   13Z-Eicosenoic Acid [cytoplasm] + Adenosine Triphosphate [cytoplasm] + Water [cytoplasm] + 75.833 prot_Q8BPY1 [cytoplasm] => 13Z-Eicosenoic Acid [extracellular] + Adenosine Diphosphate [cytoplasm] + Proton [cytoplasm] + Orthophosphate [cytoplasm]
   Genes: Abca1

4598. HMR 0288
   13Z-Eicosenoic Acid [extracellular] + 2.29291 prot_Q91VE0 [cytoplasm] => 13Z-Eicosenoic Acid [cytoplasm]
   Genes: Slc27a4

4599. HMR 0288
   13Z-Eicosenoic Acid [extracellular] + 18.8384 prot_P51162 [cytoplasm] => 13Z-Eicosenoic Acid [cytoplasm]
   Genes: Fabp6

4600. HMR 0288
   13Z-Eicosenoic Acid [extracellular] + 0.640948 prot_Q542H7 [cytoplasm] => 13Z-Eicosenoic Acid [cytoplasm]
   Genes: Fabp4

4601. HMR 0288
   13Z-Eicosenoic Acid [extracellular] + 1.31418 prot_Q9DAK4 [cytoplasm] => 13Z-Eicosenoic Acid [cytoplasm]
   Genes: Fabp12

4602. HMR 0288
   13Z-Eicosenoic Acid [extracellular] + 0.0661429 prot_A0A0A6YXB9 [cytoplasm] => 13Z-Eicosenoic Acid [cytoplasm]
   Genes: Fabp9

4603. HMR 0288
   13Z-Eicosenoic Acid [extracellular] + 24.8274 prot_Q5EBJ0 [cytoplasm] => 13Z-Eicosenoic Acid [cytoplasm]
   Genes: Fabp3

4604. HMR 0288
   13Z-Eicosenoic Acid [extracellular] + 161.885 prot_Q3TN26 [cytoplasm] => 13Z-Eicosenoic Acid [cytoplasm]
   Genes: Slc27a1

4605. HMR 0288
   13Z-Eicosenoic Acid [extracellular] + 12.3719 prot_A0A0G2JFB7 [cytoplasm] => 13Z-Eicosenoic Acid [cytoplasm]
   Genes: Cd36

4606. HMR 0288
   13Z-Eicosenoic Acid [extracellular] + 8.87043 prot_O88561 [cytoplasm] => 13Z-Eicosenoic Acid [cytoplasm]
   Genes: Slc27a3

4607. HMR 0288
   13Z-Eicosenoic Acid [extracellular] + 0.0133419 prot_P55050 [cytoplasm] => 13Z-Eicosenoic Acid [cytoplasm]
   Genes: Fabp2

4608. HMR 0288
   13Z-Eicosenoic Acid [extracellular] + 0.826436 prot_P12710 [cytoplasm] => 13Z-Eicosenoic Acid [cytoplasm]
   Genes: Fabp1

4609. HMR 0288
   13Z-Eicosenoic Acid [extracellular] + 17.0792 prot_E9Q0H6 [cytoplasm] => 13Z-Eicosenoic Acid [cytoplasm]
   Genes: Fabp7

4610. HMR 0288
   13Z-Eicosenoic Acid [extracellular] + 14.8688 prot_Q3TLH6 [cytoplasm] => 13Z-Eicosenoic Acid [cytoplasm]
   Genes: Fabp5

4611. HMR 0296
   9Z-Eicosenoic Acid [extracellular] + 1.59683 prot_E9Q9W4 [cytoplasm] => 9Z-Eicosenoic Acid [cytoplasm]
   Genes: Slc27a6

4612. HMR 0299
   9Z-Eicosenoic Acid [cytoplasm] + Adenosine Triphosphate [cytoplasm] + Water [cytoplasm] + 75.833 prot_Q8BPY1 [cytoplasm] => 9Z-Eicosenoic Acid [extracellular] + Adenosine Diphosphate [cytoplasm] + Proton [cytoplasm] + Orthophosphate [cytoplasm]
   Genes: Abca1

4613. HMR 0296
   9Z-Eicosenoic Acid [extracellular] + 2.29291 prot_Q91VE0 [cytoplasm] => 9Z-Eicosenoic Acid [cytoplasm]
   Genes: Slc27a4

4614. HMR 0296
   9Z-Eicosenoic Acid [extracellular] + 18.8384 prot_P51162 [cytoplasm] => 9Z-Eicosenoic Acid [cytoplasm]
   Genes: Fabp6

4615. HMR 0296
   9Z-Eicosenoic Acid [extracellular] + 0.640948 prot_Q542H7 [cytoplasm] => 9Z-Eicosenoic Acid [cytoplasm]
   Genes: Fabp4

4616. HMR 0296
   9Z-Eicosenoic Acid [extracellular] + 1.31418 prot_Q9DAK4 [cytoplasm] => 9Z-Eicosenoic Acid [cytoplasm]
   Genes: Fabp12

4617. HMR 0296
   9Z-Eicosenoic Acid [extracellular] + 0.0661429 prot_A0A0A6YXB9 [cytoplasm] => 9Z-Eicosenoic Acid [cytoplasm]
   Genes: Fabp9

4618. HMR 0296
   9Z-Eicosenoic Acid [extracellular] + 24.8274 prot_Q5EBJ0 [cytoplasm] => 9Z-Eicosenoic Acid [cytoplasm]
   Genes: Fabp3

4619. HMR 0296
   9Z-Eicosenoic Acid [extracellular] + 161.885 prot_Q3TN26 [cytoplasm] => 9Z-Eicosenoic Acid [cytoplasm]
   Genes: Slc27a1

4620. HMR 0296
   9Z-Eicosenoic Acid [extracellular] + 12.3719 prot_A0A0G2JFB7 [cytoplasm] => 9Z-Eicosenoic Acid [cytoplasm]
   Genes: Cd36

4621. HMR 0296
   9Z-Eicosenoic Acid [extracellular] + 8.87043 prot_O88561 [cytoplasm] => 9Z-Eicosenoic Acid [cytoplasm]
   Genes: Slc27a3

4622. HMR 0296
   9Z-Eicosenoic Acid [extracellular] + 0.0133419 prot_P55050 [cytoplasm] => 9Z-Eicosenoic Acid [cytoplasm]
   Genes: Fabp2

4623. HMR 0296
   9Z-Eicosenoic Acid [extracellular] + 0.826436 prot_P12710 [cytoplasm] => 9Z-Eicosenoic Acid [cytoplasm]
   Genes: Fabp1

4624. HMR 0296
   9Z-Eicosenoic Acid [extracellular] + 17.0792 prot_E9Q0H6 [cytoplasm] => 9Z-Eicosenoic Acid [cytoplasm]
   Genes: Fabp7

4625. HMR 0296
   9Z-Eicosenoic Acid [extracellular] + 14.8688 prot_Q3TLH6 [cytoplasm] => 9Z-Eicosenoic Acid [cytoplasm]
   Genes: Fabp5

4626. HMR 0300
   8Z,11Z-Eicosadienoic Acid [extracellular] + 0.864397 prot_E9Q9W4 [cytoplasm] => 8Z,11Z-Eicosadienoic Acid [cytoplasm]
   Genes: Slc27a6

4627. HMR 0303
   8Z,11Z-Eicosadienoic Acid [cytoplasm] + Adenosine Triphosphate [cytoplasm] + Water [cytoplasm] + 42.5499 prot_Q8BPY1 [cytoplasm] => 8Z,11Z-Eicosadienoic Acid [extracellular] + Adenosine Diphosphate [cytoplasm] + Proton [cytoplasm] + Orthophosphate [cytoplasm]
   Genes: Abca1

4628. HMR 0300
   8Z,11Z-Eicosadienoic Acid [extracellular] + 1.10045 prot_Q91VE0 [cytoplasm] => 8Z,11Z-Eicosadienoic Acid [cytoplasm]
   Genes: Slc27a4

4629. HMR 0300
   8Z,11Z-Eicosadienoic Acid [extracellular] + 10.2992 prot_P51162 [cytoplasm] => 8Z,11Z-Eicosadienoic Acid [cytoplasm]
   Genes: Fabp6

4630. HMR 0300
   8Z,11Z-Eicosadienoic Acid [extracellular] + 0.257473 prot_Q542H7 [cytoplasm] => 8Z,11Z-Eicosadienoic Acid [cytoplasm]
   Genes: Fabp4

4631. HMR 0300
   8Z,11Z-Eicosadienoic Acid [extracellular] + 0.22271 prot_Q9DAK4 [cytoplasm] => 8Z,11Z-Eicosadienoic Acid [cytoplasm]
   Genes: Fabp12

4632. HMR 0300
   8Z,11Z-Eicosadienoic Acid [extracellular] + 0.0303715 prot_A0A0A6YXB9 [cytoplasm] => 8Z,11Z-Eicosadienoic Acid [cytoplasm]
   Genes: Fabp9

4633. HMR 0300
   8Z,11Z-Eicosadienoic Acid [extracellular] + 21.5292 prot_Q5EBJ0 [cytoplasm] => 8Z,11Z-Eicosadienoic Acid [cytoplasm]
   Genes: Fabp3

4634. HMR 0300
   8Z,11Z-Eicosadienoic Acid [extracellular] + 26.4009 prot_Q3TN26 [cytoplasm] => 8Z,11Z-Eicosadienoic Acid [cytoplasm]
   Genes: Slc27a1

4635. HMR 0300
   8Z,11Z-Eicosadienoic Acid [extracellular] + 0.985028 prot_A0A0G2JFB7 [cytoplasm] => 8Z,11Z-Eicosadienoic Acid [cytoplasm]
   Genes: Cd36

4636. HMR 0300
   8Z,11Z-Eicosadienoic Acid [extracellular] + 14.4359 prot_O88561 [cytoplasm] => 8Z,11Z-Eicosadienoic Acid [cytoplasm]
   Genes: Slc27a3

4637. HMR 0300
   8Z,11Z-Eicosadienoic Acid [extracellular] + 0.00679392 prot_P55050 [cytoplasm] => 8Z,11Z-Eicosadienoic Acid [cytoplasm]
   Genes: Fabp2

4638. HMR 0300
   8Z,11Z-Eicosadienoic Acid [extracellular] + 0.249667 prot_P12710 [cytoplasm] => 8Z,11Z-Eicosadienoic Acid [cytoplasm]
   Genes: Fabp1

4639. HMR 0300
   8Z,11Z-Eicosadienoic Acid [extracellular] + 15.0306 prot_E9Q0H6 [cytoplasm] => 8Z,11Z-Eicosadienoic Acid [cytoplasm]
   Genes: Fabp7

4640. HMR 0300
   8Z,11Z-Eicosadienoic Acid [extracellular] + 14.3519 prot_Q3TLH6 [cytoplasm] => 8Z,11Z-Eicosadienoic Acid [cytoplasm]
   Genes: Fabp5

4641. HMR 0304
   5Z,8Z,11Z-Eicosatrienoic Acid [extracellular] + 0.452194 prot_E9Q9W4 [cytoplasm] => 5Z,8Z,11Z-Eicosatrienoic Acid [cytoplasm]
   Genes: Slc27a6

4642. HMR 0307
   5Z,8Z,11Z-Eicosatrienoic Acid [cytoplasm] + Adenosine Triphosphate [cytoplasm] + Water [cytoplasm] + 24.6476 prot_Q8BPY1 [cytoplasm] => 5Z,8Z,11Z-Eicosatrienoic Acid [extracellular] + Adenosine Diphosphate [cytoplasm] + Proton [cytoplasm] + Orthophosphate [cytoplasm]
   Genes: Abca1

4643. HMR 0304
   5Z,8Z,11Z-Eicosatrienoic Acid [extracellular] + 0.460645 prot_Q91VE0 [cytoplasm] => 5Z,8Z,11Z-Eicosatrienoic Acid [cytoplasm]
   Genes: Slc27a4

4644. HMR 0304
   5Z,8Z,11Z-Eicosatrienoic Acid [extracellular] + 3.08391 prot_P51162 [cytoplasm] => 5Z,8Z,11Z-Eicosatrienoic Acid [cytoplasm]
   Genes: Fabp6

4645. HMR 0304
   5Z,8Z,11Z-Eicosatrienoic Acid [extracellular] + 0.111897 prot_Q542H7 [cytoplasm] => 5Z,8Z,11Z-Eicosatrienoic Acid [cytoplasm]
   Genes: Fabp4

4646. HMR 0304
   5Z,8Z,11Z-Eicosatrienoic Acid [extracellular] + 0.150805 prot_Q9DAK4 [cytoplasm] => 5Z,8Z,11Z-Eicosatrienoic Acid [cytoplasm]
   Genes: Fabp12

4647. HMR 0304
   5Z,8Z,11Z-Eicosatrienoic Acid [extracellular] + 0.0163714 prot_A0A0A6YXB9 [cytoplasm] => 5Z,8Z,11Z-Eicosatrienoic Acid [cytoplasm]
   Genes: Fabp9

4648. HMR 0304
   5Z,8Z,11Z-Eicosatrienoic Acid [extracellular] + 5.12562 prot_Q5EBJ0 [cytoplasm] => 5Z,8Z,11Z-Eicosatrienoic Acid [cytoplasm]
   Genes: Fabp3

4649. HMR 0304
   5Z,8Z,11Z-Eicosatrienoic Acid [extracellular] + 6.03404 prot_Q3TN26 [cytoplasm] => 5Z,8Z,11Z-Eicosatrienoic Acid [cytoplasm]
   Genes: Slc27a1

4650. HMR 0304
   5Z,8Z,11Z-Eicosatrienoic Acid [extracellular] + 0.489583 prot_A0A0G2JFB7 [cytoplasm] => 5Z,8Z,11Z-Eicosatrienoic Acid [cytoplasm]
   Genes: Cd36

4651. HMR 0304
   5Z,8Z,11Z-Eicosatrienoic Acid [extracellular] + 13.9251 prot_O88561 [cytoplasm] => 5Z,8Z,11Z-Eicosatrienoic Acid [cytoplasm]
   Genes: Slc27a3

4652. HMR 0304
   5Z,8Z,11Z-Eicosatrienoic Acid [extracellular] + 0.00331867 prot_P55050 [cytoplasm] => 5Z,8Z,11Z-Eicosatrienoic Acid [cytoplasm]
   Genes: Fabp2

4653. HMR 0304
   5Z,8Z,11Z-Eicosatrienoic Acid [extracellular] + 0.158915 prot_P12710 [cytoplasm] => 5Z,8Z,11Z-Eicosatrienoic Acid [cytoplasm]
   Genes: Fabp1

4654. HMR 0304
   5Z,8Z,11Z-Eicosatrienoic Acid [extracellular] + 2.75931 prot_E9Q0H6 [cytoplasm] => 5Z,8Z,11Z-Eicosatrienoic Acid [cytoplasm]
   Genes: Fabp7

4655. HMR 0304
   5Z,8Z,11Z-Eicosatrienoic Acid [extracellular] + 17.0101 prot_Q3TLH6 [cytoplasm] => 5Z,8Z,11Z-Eicosatrienoic Acid [cytoplasm]
   Genes: Fabp5

4656. HMR 0308
   Heneicosanoic Acid [extracellular] + 1.58738 prot_E9Q9W4 [cytoplasm] => Heneicosanoic Acid [cytoplasm]
   Genes: Slc27a6

4657. HMR 0311
   Heneicosanoic Acid [cytoplasm] + Adenosine Triphosphate [cytoplasm] + Water [cytoplasm] + 101.332 prot_Q8BPY1 [cytoplasm] => Heneicosanoic Acid [extracellular] + Adenosine Diphosphate [cytoplasm] + Proton [cytoplasm] + Orthophosphate [cytoplasm]
   Genes: Abca1

4658. HMR 0308
   Heneicosanoic Acid [extracellular] + 2.4195 prot_Q91VE0 [cytoplasm] => Heneicosanoic Acid [cytoplasm]
   Genes: Slc27a4

4659. HMR 0308
   Heneicosanoic Acid [extracellular] + 20.2307 prot_P51162 [cytoplasm] => Heneicosanoic Acid [cytoplasm]
   Genes: Fabp6

4660. HMR 0308
   Heneicosanoic Acid [extracellular] + 0.750543 prot_Q542H7 [cytoplasm] => Heneicosanoic Acid [cytoplasm]
   Genes: Fabp4

4661. HMR 0308
   Heneicosanoic Acid [extracellular] + 8.54941 prot_Q9DAK4 [cytoplasm] => Heneicosanoic Acid [cytoplasm]
   Genes: Fabp12

4662. HMR 0308
   Heneicosanoic Acid [extracellular] + 0.0685787 prot_A0A0A6YXB9 [cytoplasm] => Heneicosanoic Acid [cytoplasm]
   Genes: Fabp9

4663. HMR 0308
   Heneicosanoic Acid [extracellular] + 26.3196 prot_Q5EBJ0 [cytoplasm] => Heneicosanoic Acid [cytoplasm]
   Genes: Fabp3

4664. HMR 0308
   Heneicosanoic Acid [extracellular] + 200.006 prot_Q3TN26 [cytoplasm] => Heneicosanoic Acid [cytoplasm]
   Genes: Slc27a1

4665. HMR 0308
   Heneicosanoic Acid [extracellular] + 26.0832 prot_A0A0G2JFB7 [cytoplasm] => Heneicosanoic Acid [cytoplasm]
   Genes: Cd36

4666. HMR 0308
   Heneicosanoic Acid [extracellular] + 9.36299 prot_O88561 [cytoplasm] => Heneicosanoic Acid [cytoplasm]
   Genes: Slc27a3

4667. HMR 0308
   Heneicosanoic Acid [extracellular] + 0.0139634 prot_P55050 [cytoplasm] => Heneicosanoic Acid [cytoplasm]
   Genes: Fabp2

4668. HMR 0308
   Heneicosanoic Acid [extracellular] + 4.82412 prot_P12710 [cytoplasm] => Heneicosanoic Acid [cytoplasm]
   Genes: Fabp1

4669. HMR 0308
   Heneicosanoic Acid [extracellular] + 17.9745 prot_E9Q0H6 [cytoplasm] => Heneicosanoic Acid [cytoplasm]
   Genes: Fabp7

4670. HMR 0308
   Heneicosanoic Acid [extracellular] + 15.8959 prot_Q3TLH6 [cytoplasm] => Heneicosanoic Acid [cytoplasm]
   Genes: Fabp5

4671. HMR 0322
   11Z-Docosenoic Acid [extracellular] + 1.58919 prot_E9Q9W4 [cytoplasm] => 11Z-Docosenoic Acid [cytoplasm]
   Genes: Slc27a6

4672. HMR 0325
   11Z-Docosenoic Acid [cytoplasm] + Adenosine Triphosphate [cytoplasm] + Water [cytoplasm] + 76.2318 prot_Q8BPY1 [cytoplasm] => 11Z-Docosenoic Acid [extracellular] + Adenosine Diphosphate [cytoplasm] + Proton [cytoplasm] + Orthophosphate [cytoplasm]
   Genes: Abca1

4673. HMR 0322
   11Z-Docosenoic Acid [extracellular] + 2.28558 prot_Q91VE0 [cytoplasm] => 11Z-Docosenoic Acid [cytoplasm]
   Genes: Slc27a4

4674. HMR 0322
   11Z-Docosenoic Acid [extracellular] + 18.416 prot_P51162 [cytoplasm] => 11Z-Docosenoic Acid [cytoplasm]
   Genes: Fabp6

4675. HMR 0322
   11Z-Docosenoic Acid [extracellular] + 0.641352 prot_Q542H7 [cytoplasm] => 11Z-Docosenoic Acid [cytoplasm]
   Genes: Fabp4

4676. HMR 0322
   11Z-Docosenoic Acid [extracellular] + 1.37987 prot_Q9DAK4 [cytoplasm] => 11Z-Docosenoic Acid [cytoplasm]
   Genes: Fabp12

4677. HMR 0322
   11Z-Docosenoic Acid [extracellular] + 0.0659151 prot_A0A0A6YXB9 [cytoplasm] => 11Z-Docosenoic Acid [cytoplasm]
   Genes: Fabp9

4678. HMR 0322
   11Z-Docosenoic Acid [extracellular] + 24.3142 prot_Q5EBJ0 [cytoplasm] => 11Z-Docosenoic Acid [cytoplasm]
   Genes: Fabp3

4679. HMR 0322
   11Z-Docosenoic Acid [extracellular] + 161.209 prot_Q3TN26 [cytoplasm] => 11Z-Docosenoic Acid [cytoplasm]
   Genes: Slc27a1

4680. HMR 0322
   11Z-Docosenoic Acid [extracellular] + 12.4532 prot_A0A0G2JFB7 [cytoplasm] => 11Z-Docosenoic Acid [cytoplasm]
   Genes: Cd36

4681. HMR 0322
   11Z-Docosenoic Acid [extracellular] + 8.94403 prot_O88561 [cytoplasm] => 11Z-Docosenoic Acid [cytoplasm]
   Genes: Slc27a3

4682. HMR 0322
   11Z-Docosenoic Acid [extracellular] + 0.0133018 prot_P55050 [cytoplasm] => 11Z-Docosenoic Acid [cytoplasm]
   Genes: Fabp2

4683. HMR 0322
   11Z-Docosenoic Acid [extracellular] + 0.840639 prot_P12710 [cytoplasm] => 11Z-Docosenoic Acid [cytoplasm]
   Genes: Fabp1

4684. HMR 0322
   11Z-Docosenoic Acid [extracellular] + 16.6715 prot_E9Q0H6 [cytoplasm] => 11Z-Docosenoic Acid [cytoplasm]
   Genes: Fabp7

4685. HMR 0322
   11Z-Docosenoic Acid [extracellular] + 14.5818 prot_Q3TLH6 [cytoplasm] => 11Z-Docosenoic Acid [cytoplasm]
   Genes: Fabp5

4686. HMR 0326
   Tricosanoic Acid [extracellular] + 1.58346 prot_E9Q9W4 [cytoplasm] => Tricosanoic Acid [cytoplasm]
   Genes: Slc27a6

4687. HMR 0329
   Tricosanoic Acid [cytoplasm] + Adenosine Triphosphate [cytoplasm] + Water [cytoplasm] + 99.6336 prot_Q8BPY1 [cytoplasm] => Tricosanoic Acid [extracellular] + Adenosine Diphosphate [cytoplasm] + Proton [cytoplasm] + Orthophosphate [cytoplasm]
   Genes: Abca1

4688. HMR 0326
   Tricosanoic Acid [extracellular] + 2.41021 prot_Q91VE0 [cytoplasm] => Tricosanoic Acid [cytoplasm]
   Genes: Slc27a4

4689. HMR 0326
   Tricosanoic Acid [extracellular] + 19.696 prot_P51162 [cytoplasm] => Tricosanoic Acid [cytoplasm]
   Genes: Fabp6

4690. HMR 0326
   Tricosanoic Acid [extracellular] + 0.742545 prot_Q542H7 [cytoplasm] => Tricosanoic Acid [cytoplasm]
   Genes: Fabp4

4691. HMR 0326
   Tricosanoic Acid [extracellular] + 7.78326 prot_Q9DAK4 [cytoplasm] => Tricosanoic Acid [cytoplasm]
   Genes: Fabp12

4692. HMR 0326
   Tricosanoic Acid [extracellular] + 0.0681506 prot_A0A0A6YXB9 [cytoplasm] => Tricosanoic Acid [cytoplasm]
   Genes: Fabp9

4693. HMR 0326
   Tricosanoic Acid [extracellular] + 25.6313 prot_Q5EBJ0 [cytoplasm] => Tricosanoic Acid [cytoplasm]
   Genes: Fabp3

4694. HMR 0326
   Tricosanoic Acid [extracellular] + 193.386 prot_Q3TN26 [cytoplasm] => Tricosanoic Acid [cytoplasm]
   Genes: Slc27a1

4695. HMR 0326
   Tricosanoic Acid [extracellular] + 24.4457 prot_A0A0G2JFB7 [cytoplasm] => Tricosanoic Acid [cytoplasm]
   Genes: Cd36

4696. HMR 0326
   Tricosanoic Acid [extracellular] + 9.39249 prot_O88561 [cytoplasm] => Tricosanoic Acid [cytoplasm]
   Genes: Slc27a3

4697. HMR 0326
   Tricosanoic Acid [extracellular] + 0.013871 prot_P55050 [cytoplasm] => Tricosanoic Acid [cytoplasm]
   Genes: Fabp2

4698. HMR 0326
   Tricosanoic Acid [extracellular] + 4.25325 prot_P12710 [cytoplasm] => Tricosanoic Acid [cytoplasm]
   Genes: Fabp1

4699. HMR 0326
   Tricosanoic Acid [extracellular] + 17.4967 prot_E9Q0H6 [cytoplasm] => Tricosanoic Acid [cytoplasm]
   Genes: Fabp7

4700. HMR 0326
   Tricosanoic Acid [extracellular] + 15.52 prot_Q3TLH6 [cytoplasm] => Tricosanoic Acid [cytoplasm]
   Genes: Fabp5

4701. HMR 0344
   17Z-Hexacosenoic Acid [extracellular] + 1.57752 prot_E9Q9W4 [cytoplasm] => 17Z-Hexacosenoic Acid [cytoplasm]
   Genes: Slc27a6

4702. HMR 0347
   17Z-Hexacosenoic Acid [cytoplasm] + Adenosine Triphosphate [cytoplasm] + Water [cytoplasm] + 76.8253 prot_Q8BPY1 [cytoplasm] => 17Z-Hexacosenoic Acid [extracellular] + Adenosine Diphosphate [cytoplasm] + Proton [cytoplasm] + Orthophosphate [cytoplasm]
   Genes: Abca1

4703. HMR 0344
   17Z-Hexacosenoic Acid [extracellular] + 2.27435 prot_Q91VE0 [cytoplasm] => 17Z-Hexacosenoic Acid [cytoplasm]
   Genes: Slc27a4

4704. HMR 0344
   17Z-Hexacosenoic Acid [extracellular] + 17.7891 prot_P51162 [cytoplasm] => 17Z-Hexacosenoic Acid [cytoplasm]
   Genes: Fabp6

4705. HMR 0344
   17Z-Hexacosenoic Acid [extracellular] + 0.641959 prot_Q542H7 [cytoplasm] => 17Z-Hexacosenoic Acid [cytoplasm]
   Genes: Fabp4

4706. HMR 0344
   17Z-Hexacosenoic Acid [extracellular] + 1.48203 prot_Q9DAK4 [cytoplasm] => 17Z-Hexacosenoic Acid [cytoplasm]
   Genes: Fabp12

4707. HMR 0344
   17Z-Hexacosenoic Acid [extracellular] + 0.0655662 prot_A0A0A6YXB9 [cytoplasm] => 17Z-Hexacosenoic Acid [cytoplasm]
   Genes: Fabp9

4708. HMR 0344
   17Z-Hexacosenoic Acid [extracellular] + 23.482 prot_Q5EBJ0 [cytoplasm] => 17Z-Hexacosenoic Acid [cytoplasm]
   Genes: Fabp3

4709. HMR 0344
   17Z-Hexacosenoic Acid [extracellular] + 157.136 prot_Q3TN26 [cytoplasm] => 17Z-Hexacosenoic Acid [cytoplasm]
   Genes: Slc27a1

4710. HMR 0344
   17Z-Hexacosenoic Acid [extracellular] + 12.5572 prot_A0A0G2JFB7 [cytoplasm] => 17Z-Hexacosenoic Acid [cytoplasm]
   Genes: Cd36

4711. HMR 0344
   17Z-Hexacosenoic Acid [extracellular] + 9.05875 prot_O88561 [cytoplasm] => 17Z-Hexacosenoic Acid [cytoplasm]
   Genes: Slc27a3

4712. HMR 0344
   17Z-Hexacosenoic Acid [extracellular] + 0.0132404 prot_P55050 [cytoplasm] => 17Z-Hexacosenoic Acid [cytoplasm]
   Genes: Fabp2

4713. HMR 0344
   17Z-Hexacosenoic Acid [extracellular] + 0.862967 prot_P12710 [cytoplasm] => 17Z-Hexacosenoic Acid [cytoplasm]
   Genes: Fabp1

4714. HMR 0344
   17Z-Hexacosenoic Acid [extracellular] + 16.0636 prot_E9Q0H6 [cytoplasm] => 17Z-Hexacosenoic Acid [cytoplasm]
   Genes: Fabp7

4715. HMR 0344
   17Z-Hexacosenoic Acid [extracellular] + 14.154 prot_Q3TLH6 [cytoplasm] => 17Z-Hexacosenoic Acid [cytoplasm]
   Genes: Fabp5

4716. HMR 0363
   Adenosine Triphosphate [cytoplasm] + Water [cytoplasm] + 4.98752 prot_Q8BPY1 [cytoplasm] + Timnodonic Acid C20:5, N-3 [cytoplasm] => Adenosine Diphosphate [cytoplasm] + Proton [cytoplasm] + Orthophosphate [cytoplasm] + Timnodonic Acid C20:5, N-3 [extracellular]
   Genes: Abca1

4717. Fatty acid transport via diffusion
   Timnodonic Acid C20:5, N-3 [extracellular] => Timnodonic Acid C20:5, N-3 [cytoplasm]
   MetaNetX MNXR104905

4718. Fatty acid transport via diffusion (reversible)
   Timnodonic Acid C20:5, N-3 [cytoplasm] => Timnodonic Acid C20:5, N-3 [extracellular]
   MetaNetX MNXR104905

4719. HMR 0371
   Adenosine Triphosphate [cytoplasm] + Water [cytoplasm] + 19.7016 prot_Q8BPY1 [cytoplasm] + 9Z,12Z,15Z,18Z,21Z-Tetracosapentaenoic Acid [cytoplasm] => Adenosine Diphosphate [cytoplasm] + Proton [cytoplasm] + Orthophosphate [cytoplasm] + 9Z,12Z,15Z,18Z,21Z-Tetracosapentaenoic Acid [extracellular]
   Genes: Abca1

4720. Fatty acid transport via diffusion
   9Z,12Z,15Z,18Z,21Z-Tetracosapentaenoic Acid [extracellular] => 9Z,12Z,15Z,18Z,21Z-Tetracosapentaenoic Acid [cytoplasm]
   MetaNetX MNXR104787

4721. Fatty acid transport via diffusion (reversible)
   9Z,12Z,15Z,18Z,21Z-Tetracosapentaenoic Acid [cytoplasm] => 9Z,12Z,15Z,18Z,21Z-Tetracosapentaenoic Acid [extracellular]
   MetaNetX MNXR104787

4722. HMR 0375
   Adenosine Triphosphate [cytoplasm] + Water [cytoplasm] + 14.1686 prot_Q8BPY1 [cytoplasm] + 6Z,9Z,12Z,15Z,18Z,21Z-Tetracosahexaenoic Acid [cytoplasm] => Adenosine Diphosphate [cytoplasm] + Proton [cytoplasm] + Orthophosphate [cytoplasm] + 6Z,9Z,12Z,15Z,18Z,21Z-Tetracosahexaenoic Acid [extracellular]
   Genes: Abca1

4723. Fatty acid transport via diffusion
   6Z,9Z,12Z,15Z,18Z,21Z-Tetracosahexaenoic Acid [extracellular] => 6Z,9Z,12Z,15Z,18Z,21Z-Tetracosahexaenoic Acid [cytoplasm]
   MetaNetX MNXR104783

4724. Fatty acid transport via diffusion (reversible)
   6Z,9Z,12Z,15Z,18Z,21Z-Tetracosahexaenoic Acid [cytoplasm] => 6Z,9Z,12Z,15Z,18Z,21Z-Tetracosahexaenoic Acid [extracellular]
   MetaNetX MNXR104783

4725. HMR 0380
   11Z,14Z,17Z-Eicosatrienoic Acid [extracellular] + 0.522569 prot_E9Q9W4 [cytoplasm] => 11Z,14Z,17Z-Eicosatrienoic Acid [cytoplasm]
   Genes: Slc27a6

4726. HMR 0383
   11Z,14Z,17Z-Eicosatrienoic Acid [cytoplasm] + Adenosine Triphosphate [cytoplasm] + Water [cytoplasm] + 31.2846 prot_Q8BPY1 [cytoplasm] => 11Z,14Z,17Z-Eicosatrienoic Acid [extracellular] + Adenosine Diphosphate [cytoplasm] + Proton [cytoplasm] + Orthophosphate [cytoplasm]
   Genes: Abca1

4727. HMR 0380
   11Z,14Z,17Z-Eicosatrienoic Acid [extracellular] + 0.532335 prot_Q91VE0 [cytoplasm] => 11Z,14Z,17Z-Eicosatrienoic Acid [cytoplasm]
   Genes: Slc27a4

4728. HMR 0380
   11Z,14Z,17Z-Eicosatrienoic Acid [extracellular] + 4.52835 prot_P51162 [cytoplasm] => 11Z,14Z,17Z-Eicosatrienoic Acid [cytoplasm]
   Genes: Fabp6

4729. HMR 0380
   11Z,14Z,17Z-Eicosatrienoic Acid [extracellular] + 0.135406 prot_Q542H7 [cytoplasm] => 11Z,14Z,17Z-Eicosatrienoic Acid [cytoplasm]
   Genes: Fabp4

4730. HMR 0380
   11Z,14Z,17Z-Eicosatrienoic Acid [extracellular] + 0.174345 prot_Q9DAK4 [cytoplasm] => 11Z,14Z,17Z-Eicosatrienoic Acid [cytoplasm]
   Genes: Fabp12

4731. HMR 0380
   11Z,14Z,17Z-Eicosatrienoic Acid [extracellular] + 0.0187322 prot_A0A0A6YXB9 [cytoplasm] => 11Z,14Z,17Z-Eicosatrienoic Acid [cytoplasm]
   Genes: Fabp9

4732. HMR 0380
   11Z,14Z,17Z-Eicosatrienoic Acid [extracellular] + 9.773 prot_Q5EBJ0 [cytoplasm] => 11Z,14Z,17Z-Eicosatrienoic Acid [cytoplasm]
   Genes: Fabp3

4733. HMR 0380
   11Z,14Z,17Z-Eicosatrienoic Acid [extracellular] + 7.75784 prot_Q3TN26 [cytoplasm] => 11Z,14Z,17Z-Eicosatrienoic Acid [cytoplasm]
   Genes: Slc27a1

4734. HMR 0380
   11Z,14Z,17Z-Eicosatrienoic Acid [extracellular] + 0.587276 prot_A0A0G2JFB7 [cytoplasm] => 11Z,14Z,17Z-Eicosatrienoic Acid [cytoplasm]
   Genes: Cd36

4735. HMR 0380
   11Z,14Z,17Z-Eicosatrienoic Acid [extracellular] + 16.6213 prot_O88561 [cytoplasm] => 11Z,14Z,17Z-Eicosatrienoic Acid [cytoplasm]
   Genes: Slc27a3

4736. HMR 0380
   11Z,14Z,17Z-Eicosatrienoic Acid [extracellular] + 0.00382459 prot_P55050 [cytoplasm] => 11Z,14Z,17Z-Eicosatrienoic Acid [cytoplasm]
   Genes: Fabp2

4737. HMR 0380
   11Z,14Z,17Z-Eicosatrienoic Acid [extracellular] + 0.183721 prot_P12710 [cytoplasm] => 11Z,14Z,17Z-Eicosatrienoic Acid [cytoplasm]
   Genes: Fabp1

4738. HMR 0380
   11Z,14Z,17Z-Eicosatrienoic Acid [extracellular] + 4.8095 prot_E9Q0H6 [cytoplasm] => 11Z,14Z,17Z-Eicosatrienoic Acid [cytoplasm]
   Genes: Fabp7

4739. HMR 0380
   11Z,14Z,17Z-Eicosatrienoic Acid [extracellular] + 17.3416 prot_Q3TLH6 [cytoplasm] => 11Z,14Z,17Z-Eicosatrienoic Acid [cytoplasm]
   Genes: Fabp5

4740. HMR 0384
   13Z,16Z,19Z-Docosatrienoic Acid [extracellular] + 0.575842 prot_E9Q9W4 [cytoplasm] => 13Z,16Z,19Z-Docosatrienoic Acid [cytoplasm]
   Genes: Slc27a6

4741. HMR 0387
   13Z,16Z,19Z-Docosatrienoic Acid [cytoplasm] + Adenosine Triphosphate [cytoplasm] + Water [cytoplasm] + 33.733 prot_Q8BPY1 [cytoplasm] => 13Z,16Z,19Z-Docosatrienoic Acid [extracellular] + Adenosine Diphosphate [cytoplasm] + Proton [cytoplasm] + Orthophosphate [cytoplasm]
   Genes: Abca1

4742. HMR 0384
   13Z,16Z,19Z-Docosatrienoic Acid [extracellular] + 0.609744 prot_Q91VE0 [cytoplasm] => 13Z,16Z,19Z-Docosatrienoic Acid [cytoplasm]
   Genes: Slc27a4

4743. HMR 0384
   13Z,16Z,19Z-Docosatrienoic Acid [extracellular] + 5.27101 prot_P51162 [cytoplasm] => 13Z,16Z,19Z-Docosatrienoic Acid [cytoplasm]
   Genes: Fabp6

4744. HMR 0384
   13Z,16Z,19Z-Docosatrienoic Acid [extracellular] + 0.153302 prot_Q542H7 [cytoplasm] => 13Z,16Z,19Z-Docosatrienoic Acid [cytoplasm]
   Genes: Fabp4

4745. HMR 0384
   13Z,16Z,19Z-Docosatrienoic Acid [extracellular] + 0.183337 prot_Q9DAK4 [cytoplasm] => 13Z,16Z,19Z-Docosatrienoic Acid [cytoplasm]
   Genes: Fabp12

4746. HMR 0384
   13Z,16Z,19Z-Docosatrienoic Acid [extracellular] + 0.020277 prot_A0A0A6YXB9 [cytoplasm] => 13Z,16Z,19Z-Docosatrienoic Acid [cytoplasm]
   Genes: Fabp9

4747. HMR 0384
   13Z,16Z,19Z-Docosatrienoic Acid [extracellular] + 12.1931 prot_Q5EBJ0 [cytoplasm] => 13Z,16Z,19Z-Docosatrienoic Acid [cytoplasm]
   Genes: Fabp3

4748. HMR 0384
   13Z,16Z,19Z-Docosatrienoic Acid [extracellular] + 9.0054 prot_Q3TN26 [cytoplasm] => 13Z,16Z,19Z-Docosatrienoic Acid [cytoplasm]
   Genes: Slc27a1

4749. HMR 0384
   13Z,16Z,19Z-Docosatrienoic Acid [extracellular] + 0.623452 prot_A0A0G2JFB7 [cytoplasm] => 13Z,16Z,19Z-Docosatrienoic Acid [cytoplasm]
   Genes: Cd36

4750. HMR 0384
   13Z,16Z,19Z-Docosatrienoic Acid [extracellular] + 17.1894 prot_O88561 [cytoplasm] => 13Z,16Z,19Z-Docosatrienoic Acid [cytoplasm]
   Genes: Slc27a3

4751. HMR 0384
   13Z,16Z,19Z-Docosatrienoic Acid [extracellular] + 0.00414666 prot_P55050 [cytoplasm] => 13Z,16Z,19Z-Docosatrienoic Acid [cytoplasm]
   Genes: Fabp2

4752. HMR 0384
   13Z,16Z,19Z-Docosatrienoic Acid [extracellular] + 0.193197 prot_P12710 [cytoplasm] => 13Z,16Z,19Z-Docosatrienoic Acid [cytoplasm]
   Genes: Fabp1

4753. HMR 0384
   13Z,16Z,19Z-Docosatrienoic Acid [extracellular] + 6.80369 prot_E9Q0H6 [cytoplasm] => 13Z,16Z,19Z-Docosatrienoic Acid [cytoplasm]
   Genes: Fabp7

4754. HMR 0384
   13Z,16Z,19Z-Docosatrienoic Acid [extracellular] + 16.0359 prot_Q3TLH6 [cytoplasm] => 13Z,16Z,19Z-Docosatrienoic Acid [cytoplasm]
   Genes: Fabp5

4755. HMR 0388
   10Z,13Z,16Z,19Z-Docosatetraenoic Acid [extracellular] + 0.346399 prot_E9Q9W4 [cytoplasm] => 10Z,13Z,16Z,19Z-Docosatetraenoic Acid [cytoplasm]
   Genes: Slc27a6

4756. HMR 0391
   10Z,13Z,16Z,19Z-Docosatetraenoic Acid [cytoplasm] + Adenosine Triphosphate [cytoplasm] + Water [cytoplasm] + 22.7529 prot_Q8BPY1 [cytoplasm] => 10Z,13Z,16Z,19Z-Docosatetraenoic Acid [extracellular] + Adenosine Diphosphate [cytoplasm] + Proton [cytoplasm] + Orthophosphate [cytoplasm]
   Genes: Abca1

4757. HMR 0388
   10Z,13Z,16Z,19Z-Docosatetraenoic Acid [extracellular] + 0.341257 prot_Q91VE0 [cytoplasm] => 10Z,13Z,16Z,19Z-Docosatetraenoic Acid [cytoplasm]
   Genes: Slc27a4

4758. HMR 0388
   10Z,13Z,16Z,19Z-Docosatetraenoic Acid [extracellular] + 2.78914 prot_P51162 [cytoplasm] => 10Z,13Z,16Z,19Z-Docosatetraenoic Acid [cytoplasm]
   Genes: Fabp6

4759. HMR 0388
   10Z,13Z,16Z,19Z-Docosatetraenoic Acid [extracellular] + 0.0850025 prot_Q542H7 [cytoplasm] => 10Z,13Z,16Z,19Z-Docosatetraenoic Acid [cytoplasm]
   Genes: Fabp4

4760. HMR 0388
   10Z,13Z,16Z,19Z-Docosatetraenoic Acid [extracellular] + 0.128507 prot_Q9DAK4 [cytoplasm] => 10Z,13Z,16Z,19Z-Docosatetraenoic Acid [cytoplasm]
   Genes: Fabp12